A KEGG organism pathway
Organism: Pantoea sp. SO10 (Prokaryotes > Bacteria > Enterobacteria > Pantoea)
Projected from a reference pathway through KEGG orthologs, so not all of it need apply to this organism.

## Reaction sequence 1
(1) D-Fructose 6-phosphate => D-Glucosamine 6-phosphate. L-Glutamine + D-Fructose 6-phosphate <=> L-Glutamate + D-Glucosamine 6-phosphate (R00768, EC 2.6.1.16). Catalysed by glutamine---fructose-6-phosphate transaminase (isomerizing): glmS (FCN45_19515).
(2) D-Glucosamine 6-phosphate <=> alpha-D-Glucosamine 1-phosphate. alpha-D-Glucosamine 1-phosphate <=> D-Glucosamine 6-phosphate (R02060, EC 5.4.2.10). Catalysed by phosphoglucosamine mutase: glmM (FCN45_02495).
(3) alpha-D-Glucosamine 1-phosphate => N-Acetyl-alpha-D-glucosamine 1-phosphate. Acetyl-CoA + alpha-D-Glucosamine 1-phosphate <=> CoA + N-Acetyl-alpha-D-glucosamine 1-phosphate (R05332, EC 2.3.1.157). Catalysed by bifunctional UDP-N-acetylglucosamine pyrophosphorylase / glucosamine-1-phosphate N-acetyltransferase: glmU (FCN45_19510).
(4) N-Acetyl-alpha-D-glucosamine 1-phosphate => UDP-N-acetyl-alpha-D-glucosamine. UTP + N-Acetyl-alpha-D-glucosamine 1-phosphate <=> Diphosphate + UDP-N-acetyl-alpha-D-glucosamine (R00416, EC 2.7.7.23). Catalysed by bifunctional UDP-N-acetylglucosamine pyrophosphorylase / glucosamine-1-phosphate N-acetyltransferase: glmU.
(5) UDP-N-acetyl-alpha-D-glucosamine => UDP-N-acetyl-3-(1-carboxyvinyl)-D-glucosamine. Phosphoenolpyruvate + UDP-N-acetyl-alpha-D-glucosamine <=> UDP-N-acetyl-3-(1-carboxyvinyl)-D-glucosamine + Orthophosphate (R00660, EC 2.5.1.7). Catalysed by UDP-N-acetylglucosamine 1-carboxyvinyltransferase: murA (FCN45_02355).
(6) UDP-N-acetyl-3-(1-carboxyvinyl)-D-glucosamine => UDP-N-acetylmuramate. UDP-N-acetylmuramate + NAD+ <=> UDP-N-acetyl-3-(1-carboxyvinyl)-D-glucosamine + NADH + H+ (R03191, EC 1.3.1.98). Catalysed by UDP-N-acetylmuramate dehydrogenase: murB (FCN45_01060). Alternatively: UDP-N-acetylmuramate + NADP+ <=> UDP-N-acetyl-3-(1-carboxyvinyl)-D-glucosamine + NADPH + H+ (R03192, EC 1.3.1.98). Catalysed by UDP-N-acetylmuramate dehydrogenase: murB.

## Reaction sequence 2
(1) alpha-D-Glucose => alpha-D-Glucose 6-phosphate. ATP + alpha-D-Glucose <=> ADP + alpha-D-Glucose 6-phosphate (R01786, EC 2.7.1.2). Catalysed by glucokinase: FCN45_13635.
(2) alpha-D-Glucose 6-phosphate <=> D-Glucose 1-phosphate. D-Glucose 1-phosphate <=> alpha-D-Glucose 6-phosphate (R00959, EC 5.4.2.2). Catalysed by phosphoglucomutase: FCN45_05765.
(3) D-Glucose 1-phosphate <=> UDP-glucose. UTP + D-Glucose 1-phosphate <=> Diphosphate + UDP-glucose (R00289, EC 2.7.7.9). Catalysed by UTP--glucose-1-phosphate uridylyltransferase: galU (FCN45_10580), galF (FCN45_12470).

## Reaction sequence 3
(1) alpha-D-Galactose => alpha-D-Galactose 1-phosphate. ATP + alpha-D-Galactose <=> ADP + alpha-D-Galactose 1-phosphate (R01092, EC 2.7.1.6). Catalysed by galactokinase: galK (FCN45_06000).
(2) alpha-D-Galactose 1-phosphate <=> UDP-alpha-D-galactose. UDP-glucose + alpha-D-Galactose 1-phosphate <=> D-Glucose 1-phosphate + UDP-alpha-D-galactose (R00955, EC 2.7.7.12). Catalysed by UDPglucose--hexose-1-phosphate uridylyltransferase: galT (FCN45_06005).

## Reaction sequence 4
(1) UDP-glucose => UDP-glucuronate. UDP-glucose + H2O + 2 NAD+ <=> UDP-glucuronate + 2 NADH + 2 H+ (R00286, EC 1.1.1.22). Catalysed by UDPglucose 6-dehydrogenase: FCN45_10575.
(2) UDP-glucuronate <=> UDP-D-galacturonate (R01385, EC 5.1.3.6). Catalysed by UDP-glucuronate 4-epimerase: FCN45_10570.

## Reaction sequence 5
(1) UDP-glucose <=> UDP-alpha-D-galactose (R00291, EC 5.1.3.2). Catalysed by UDP-glucose 4-epimerase: galE (FCN45_12465), galE (FCN45_12705).
(2) UDP-alpha-D-galactose <=> UDP-alpha-D-galactofuranose (R00505, EC 5.4.99.9). Catalysed by UDP-galactopyranose mutase: glf (FCN45_12445).

## Further reactions
- 1,6-Anhydro-N-acetyl-beta-muramate => N-Acetylmuramic acid 6-phosphate. ATP + 1,6-Anhydro-N-acetyl-beta-muramate + H2O <=> ADP + N-Acetylmuramic acid 6-phosphate (R12755, EC 2.7.1.170). Catalysed by anhydro-N-acetylmuramic acid kinase: anmK (FCN45_08840).
- D-Fructose 6-phosphate <=> D-Mannose 6-phosphate. D-Mannose 6-phosphate <=> D-Fructose 6-phosphate (R00772, EC 5.3.1.8). Catalysed by mannose-6-phosphate isomerase: manA (FCN45_09015).
- D-Glucosamine 6-phosphate => D-Fructose 6-phosphate. D-Glucosamine 6-phosphate + H2O <=> D-Fructose 6-phosphate + Ammonia (R00765, EC 3.5.99.6). Catalysed by glucosamine-6-phosphate deaminase: FCN45_04465, nagB (FCN45_05720).
- UDP-N-acetyl-alpha-D-glucosamine <=> UDP-N-acetyl-D-mannosamine (R00420, EC 5.1.3.14). Catalysed by UDP-N-acetylglucosamine 2-epimerase (non-hydrolysing): FCN45_00735.
- N-Acetyl-D-mannosamine 6-phosphate <=> N-Acetyl-D-glucosamine 6-phosphate. N-Acetyl-D-glucosamine 6-phosphate <=> N-Acetyl-D-mannosamine 6-phosphate (R02087, EC 5.1.3.9). Catalysed by N-acylglucosamine-6-phosphate 2-epimerase: FCN45_22120.
- N-Acetyl-D-glucosamine 6-phosphate => D-Glucosamine 6-phosphate. N-Acetyl-D-glucosamine 6-phosphate + H2O <=> D-Glucosamine 6-phosphate + Acetate (R02059, EC 3.5.1.25). Catalysed by N-acetylglucosamine-6-phosphate deacetylase: FCN45_04470, nagA (FCN45_05715).
- N-Acetyl-D-glucosamine => N-Acetyl-D-glucosamine 6-phosphate. Protein N(pi)-phospho-L-histidine + N-Acetyl-D-glucosamine <=> Protein histidine + N-Acetyl-D-glucosamine 6-phosphate (R05199, EC 2.7.1.193). Catalysed by sugar PTS system EIIA component: FCN45_13780; N-acetylglucosamine PTS system EIICBA or EIICB component: FCN45_05725.
- D-Glucosamine => D-Glucosamine 6-phosphate. ATP + D-Glucosamine <=> ADP + D-Glucosamine 6-phosphate (R01961, EC 2.7.1.8). Catalysed by glucosamine kinase: FCN45_01905.
- Chitobiose => N-Acetyl-D-glucosamine. Chitobiose + H2O <=> 2 N-Acetyl-D-glucosamine (R00022, EC 3.2.1.52). Catalysed by beta-N-acetylhexosaminidase: nagZ (FCN45_07705); hexosaminidase: FCN45_02630, FCN45_12695.
- N-Acetylmuramic acid 6-phosphate <=> N-Acetyl-D-glucosamine 6-phosphate. (R)-Lactate + N-Acetyl-D-glucosamine 6-phosphate <=> N-Acetylmuramic acid 6-phosphate + H2O (R08555, EC 4.2.1.126). Catalysed by N-acetylmuramic acid 6-phosphate etherase: murQ (FCN45_01760).
- N-Acetylmuramate => N-Acetylmuramic acid 6-phosphate. N-Acetylmuramate + Protein N(pi)-phospho-L-histidine <=> N-Acetylmuramic acid 6-phosphate + Protein histidine (R08559, EC 2.7.1.192). Catalysed by sugar PTS system EIIA component: FCN45_13780; N-acetylmuramic acid PTS system EIICB component: murP (FCN45_01765).
- alpha-D-Glucose 6-phosphate <=> beta-D-Fructose 6-phosphate (R02740, EC 5.3.1.9). Catalysed by glucose-6-phosphate isomerase: FCN45_01285.
- alpha-D-Glucose 6-phosphate <=> D-Fructose 6-phosphate (R13199, EC 5.3.1.9). Catalysed by glucose-6-phosphate isomerase: FCN45_01285.
- D-Glucose 1-phosphate <=> ADP-glucose. ATP + D-Glucose 1-phosphate <=> Diphosphate + ADP-glucose (R00948, EC 2.7.7.27). Catalysed by glucose-1-phosphate adenylyltransferase: glgC (FCN45_01325).
- D-Glucose 1-phosphate => dTDP-glucose. dTTP + D-Glucose 1-phosphate <=> Diphosphate + dTDP-glucose (R02328, EC 2.7.7.24). Catalysed by glucose-1-phosphate thymidylyltransferase: rfbA (FCN45_00750).
- UDP-L-arabinose <=> UDP-L-arabinofuranose (R09009, EC 5.4.99.9). Catalysed by UDP-galactopyranose mutase: glf.
- D-Mannose => D-Mannose 6-phosphate. Protein N(pi)-phospho-L-histidine + D-Mannose <=> Protein histidine + D-Mannose 6-phosphate (R02630, EC 2.7.1.191). Catalysed by mannose PTS system EIIAB component: manX (FCN45_10830); mannose PTS system EIIC component: FCN45_10835; mannose PTS system EIID component: FCN45_10840.
- D-Fructose => D-Fructose 6-phosphate. ATP + D-Fructose <=> ADP + D-Fructose 6-phosphate (R00760, EC 2.7.1.4). Catalysed by fructokinase: FCN45_04540.
- D-Glucose => alpha-D-Glucose 6-phosphate. Protein N(pi)-phospho-L-histidine + D-Glucose <=> Protein histidine + alpha-D-Glucose 6-phosphate (R02738, EC 2.7.1.199). Catalysed by sugar PTS system EIIA component: FCN45_13780; glucose PTS system EIICB or EIICBA component: ptsG (FCN45_07670); maltose/glucose PTS system EIICB component: malX (FCN45_09000), FCN45_10285, FCN45_22125.

Name of this pathway: Amino sugar and nucleotide sugar metabolism - Pantoea sp. SO10
KEGG pathway pans00520
Class: Metabolism > Glycan biosynthesis and metabolism

## Modules complete in this genome
- UDP-Glc biosynthesis, Glc => UDP-Glc (M00549)
- UDP-Gal biosynthesis, Gal => UDP-Gal (M00554)
- UDP-GlcNAc biosynthesis, prokaryotes, Fru-6P => UDP-GlcNAc (M00909)
- UDP-MurNAc biosynthesis, Fru-6P => UDP-MurNAc (M00995)
- UDP-GlcA/GalA biosynthesis, UDP-Glc => UDP-GlcA => UDP-GalA (M00999)
- UDP-Galf biosynthesis, UDP-Glc => UDP-Galf (M01004)
